Results_151015_negative_control_0.25_iMM904_NADcorrected_1127_FTHFLm (tlawrence3/Tasmanian-Devil): Cofactor and Prosthetic Group Biosynthesis
Organism: Saccharomyces cerevisiae S288C
18 reactions and 9 genes.
The model file names no subsystems; reactions are grouped by the subsystem or pathway that their identifiers have in BiGG, VMH, KEGG or MetaCyc, so a group may be only a fragment of its pathway.

- chorismate -> 4_Hydroxybenzoate + Pyruvate in the cytosol. Chorismate pyruvate lyase (EC 4.1.3.40), no gene assigned.
- ATP + Dihydropteroate + L_Glutamate -> ADP + 7 8 Dihydrofolate + H + Phosphate in the cytosol. Dihydrofolate synthase (EC 6.3.2.12, 6.3.2.17), no gene assigned.
- 2 Amino 4 hydroxy 6 erythro 1 2 3 trihydroxypropyl dihydropteridine triphosphate + H2O -> Dihydroneopterin_monophosphate + H + Diphosphate in the cytosol. Dihydroneopterin triphosphate pyrophosphatase (EC 3.6.1.67), no gene assigned.
- 4 Methyl 5 2 hydroxyethyl thiazole + ATP -> 4 Methyl 5 2 phosphoethyl thiazole + ADP + H in the cytosol. Hydroxyethylthiazole kinase (EC 2.7.1.50), encoded by THI6.
- 2 Methyl 4 amino 5 hydroxymethylpyrimidine diphosphate + 4 Methyl 5 2 phosphoethyl thiazole + H -> Diphosphate + Thiamin_monophosphate in the cytosol. Thiamine-phosphate diphosphorylase (EC 2.5.1.3), encoded by THI6.
- 4 Amino 5 hydroxymethyl 2 methylpyrimidine + ATP -> 4 Amino 2 methyl 5 phosphomethylpyrimidine + ADP + H in the cytosol. Hydroxymethylpyrimidine kinase (ATP) (EC 2.7.1.49), encoded by THI20 or THI21 or THI22.
- 4 Amino 2 methyl 5 phosphomethylpyrimidine + ATP -> 2 Methyl 4 amino 5 hydroxymethylpyrimidine diphosphate + ADP in the cytosol. Phosphomethylpyrimidine kinase (EC 2.7.4.7), encoded by THI20 or THI21.
- ATP + NAD+ -> ADP + H + NADP+ in the cytosol. NAD kinase (EC 2.7.1.23), encoded by UTR1 or YEF1 or POS5.
- H2O + NADP+ -> NAD+ + Phosphate in the cytosol. NADP phosphatase (EC 3.1.3.-, 3.1.3.1, 3.1.3.2), no gene assigned.
- ATP + Deamino_NAD + Ammonium -> AMP + H + NAD+ + Diphosphate in the cytosol. NAD synthase (nh3) (EC 6.3.1.5, 6.3.5.1), encoded by QNS1.
- 2 H + 5 Phospho alpha D ribose 1 diphosphate + Quinolinate -> CO2 + Nicotinate D ribonucleotide + Diphosphate in the cytosol. Nicotinate-nucleotide diphosphorylase (carboxylating) (EC 2.4.2.19), encoded by BNA6.
- 5 Amino 6 5 phosphoribitylamino uracil + H2O -> 4 1 D Ribitylamino 5 aminouracil + Phosphate in the cytosol. Pyrimidine phosphatase (EC 3.1.3.-, 3.1.3.104), no gene assigned.
- D 4 Phosphopantothenate + CTP + L_Cysteine -> N R 4 Phosphopantothenoyl L cysteine + CMP + H + Diphosphate in the cytosol. Phosphopantothenate-cysteine ligase (EC 6.3.2.5), no gene assigned.
- N R 4 Phosphopantothenoyl L cysteine + H -> CO2 + Pantetheine 4 phosphate in the cytosol. Phosphopantothenoylcysteine decarboxylase (EC 4.1.1.36), no gene assigned.
- ATP + H + Pantetheine 4 phosphate -> Dephospho_CoA + Diphosphate in the cytosol. Pantetheine-phosphate adenylyltransferase (EC 2.7.7.3), no gene assigned.
- ATP + Dephospho_CoA -> ADP + Coenzyme_A + H in the cytosol. Dephospho-CoA kinase (EC 2.7.1.24), no gene assigned.
- H2O + Pyridoxamine 5 phosphate -> Phosphate + Pyridoxamine in the cytosol. Hypothetical enyme (EC 3.1.3.74), no gene assigned.
- ATP + Pyridoxamine -> ADP + H + Pyridoxamine 5 phosphate in the cytosol. Pyridoxamine kinase (EC 2.7.1.35), no gene assigned.

Genes: THI6, THI20, THI21, THI22, UTR1, YEF1, POS5, QNS1, BNA6